One subsystem of MegaModel for ASV00004;seqs=6473178;samples=1764 from 2 members (ModelSEED/MicrobiomeNotebooks), a genome-scale metabolic model of an organism or community that the file does not name: 4 reactions and 3 genes.
The model file names no subsystems; reactions are grouped by the subsystem or pathway that their identifiers have in BiGG, VMH, KEGG or MetaCyc, so a group may be only a fragment of its pathway.

reaction | equation | compartment | EC | gene rule | PMID
pyrimidine nucleoside phosphorylase cytosine | cytosine + alpha-D-Ribose 1-phosphate <=> Cytidine + phosphate | cytosol | 2.4.2.2 | C0L91_RS03145 | -
dCMP deaminase irreversible | dCMP + H2O + H+ => dUMP + Ammonium | cytosol | - | g.3735.peg.1123 | -
Dihydropyrimidinase (5, 6-Dihydrouracil) | 5,6-dihydrouracil + H2O => N-carbamoyl-beta-alaninate + H+ | cytosol | 3.5.2.2 | g.3735.peg.920 | -
Dihydropyrimidinase (Dihydrothymine) | 5,6-dihydrothymine + H2O => 3-Ureidoisobutyrate + H+ | cytosol | 3.5.2.2 | g.3735.peg.920 | -

Genes: C0L91_RS03145, g.3735.peg.1123, g.3735.peg.920

Subsystem: Pyrimidine catabolism